# Cardiolipin Biosynthesis CL(13:0/i-17:0/i-18:0/25:0) (SMP0272761)

Organism: Mus musculus
Category: Metabolite Pathway / Metabolic

## Summary
Cardiolipin (CL) is an important component of the inner mitochondrial membrane where it constitutes about 20% of the total lipid composition. It is essential for the optimal function of numerous enzymes that are involved in mitochondrial energy metabolism (Wikipedia). Cardiolipin biosynthesis occurs mainly in the mitochondria, but there also exists an alternative synthesis route for CDP-diacylglycerol that takes place in the endoplasmic reticulum. This second route may supplement this pathway. All membrane-localized enzymes are coloured dark green in the image. First, dihydroxyacetone phosphate (or glycerone phosphate) from glycolysis is used by the cytosolic enzyme glycerol-3-phosphate dehydrogenase [NAD(+)] to synthesize sn-glycerol 3-phosphate. Second, the mitochondrial outer membrane enzyme glycerol-3-phosphate acyltransferase esterifies an acyl-group to the sn-1 position of sn-glycerol 3-phosphate to form 1-acyl-sn-glycerol 3-phosphate (lysophosphatidic acid or LPA). Third, the enzyme 1-acyl-sn-glycerol-3-phosphate acyltransferase converts LPA into phosphatidic acid (PA or 1,2-diacyl-sn-glycerol 3-phosphate) by esterifying an acyl-group to the sn-2 position of the glycerol backbone. PA is then transferred to the inner mitochondrial membrane to continue cardiolipin synthesis. Fourth, magnesium-dependent phosphatidate cytidylyltransferase catalyzes the conversion of PA into CDP-diacylglycerol. Fifth, CDP-diacylglycerol--glycerol-3-phosphate 3-phosphatidyltransferase synthesizes phosphatidylglycerophosphate (PGP). Sixth, phosphatidylglycerophosphatase and protein-tyrosine phosphatase dephosphorylates PGP to form phosphatidylglycerol (PG). Last, cardiolipin synthase catalyzes the synthesis of cardiolipin by transferring a phosphatidyl group from a second CDP-diacylglycerol to PG. It requires a divalent metal cation cofactor.

## References
PMID 3027100, PMID 3755721, PMID 3015943, PMID 1721057, PMID 16682971, PMID 16141072